One subsystem of KBase model GCF_000007645.1, a genome-scale metabolic model of Staphylococcus epidermidis ATCC 12228: 54 reactions and 47 genes.
The model file names no subsystems; reactions are grouped by the subsystem or pathway that their identifiers have in BiGG, VMH, KEGG or MetaCyc, so a group may be only a fragment of its pathway.

- Phosphate + Inosine <-> HYXN + Ribose 1-phosphate in the cytosol. inosine:phosphate alpha-D-ribosyltransferase (EC 2.4.2.1, 2.4.2.15), encoded by SE1737.
- PRPP + HYXN -> PPi + H+ + IMP in the cytosol. IMP:diphosphate phospho-D-ribosyltransferase (EC 2.4.2.8), encoded by SE2273.
- GTP + L-Aspartate + IMP -> Phosphate + GDP + 2 H+ + Adenylosuccinate in the cytosol. IMP:L-aspartate ligase (GDP-forming) (EC 6.3.4.4), encoded by SE0016.
- Adenylosuccinate <-> AMP + Fumarate in the cytosol. N6-(1,2-dicarboxyethyl)AMP AMP-lyase (fumarate-forming) (EC 4.3.2.2), encoded by SE1593.
- SAICAR <-> H+ + Fumarate + AICAR in the cytosol. 1-(5'-Phosphoribosyl)-5-amino-4-(N-succinocarboxamide)-imidazole AMP-lyase (EC 4.3.2.2), encoded by SE1593.
- 10-Formyltetrahydrofolate + AICAR <-> Tetrahydrofolate + FAICAR in the cytosol. 10-Formyltetrahydrofolate:5'-phosphoribosyl-5-amino-4-imidazolecarboxamide formyltransferase (EC 2.1.2.3), encoded by SE0771.
- 10-Formyltetrahydrofolate + GAR <-> H+ + Tetrahydrofolate + N-Formyl-GAR in the cytosol. 10-Formyltetrahydrofolate:5'-phosphoribosylglycinamide formyltransferase (EC 2.1.2.2), encoded by SE0770.
- H2O + ATP + L-Glutamine + N-Formyl-GAR -> ADP + Phosphate + L-Glutamate + H+ + 5'-Phosphoribosylformylglycinamidine in the cytosol. 5'-Phosphoribosylformylglycinamide:L-glutamine amido-ligase (ADP-forming) (EC 6.3.5.3), encoded by SE0767 and SE0765 and SE0766.
- ATP + 5'-Phosphoribosylformylglycinamidine <-> ADP + Phosphate + H+ + AIR in the cytosol. 2-(Formamido)-N1-(5-phosphoribosyl)acetamidine cyclo-ligase (ADP-forming) (EC 6.3.3.1), encoded by SE0769.
- H2O + IMP <-> FAICAR in the cytosol. IMP 1,2-hydrolase (decyclizing) (EC 2.1.2.3, 3.5.4.10), encoded by SE0771.
- H2O + NAD + IMP <-> NADH + H+ + XMP in the cytosol. IMP:NAD+ oxidoreductase (EC 1.1.1.205), encoded by SE2348.
- H2O + ATP + L-Glutamine + XMP -> PPi + AMP + L-Glutamate + 3 H+ + GMP in the cytosol. Xanthosine-5'-phosphate:L-glutamine amido-ligase (AMP-forming) (EC 6.3.5.2), no gene assigned.
- NADPH + 2 H+ + GMP -> NADP + NH3 + IMP in the cytosol. inosine-5'-phosphate:NADP+ oxidoreductase (aminating) (EC 1.6.6.8, 1.7.1.7), encoded by SE1019.
- ATP + H+ + GMP <-> ADP + GDP in the cytosol. ATP:GMP phosphotransferase (EC 2.7.4.8), encoded by SE0885.
- H2O + Inosine <-> D-Ribose + HYXN in the cytosol. Inosine ribohydrolase (EC 3.2.2.1, 3.2.2.2, 3.2.2.8), encoded by SE0755.
- H2O + Adenosine <-> D-Ribose + Adenine in the cytosol. Adenosine ribohydrolase (EC 3.2.2.1, 3.2.2.7, 3.2.2.8), encoded by SE0755.
- H2O + Xanthosine <-> D-Ribose + XAN in the cytosol. Xanthosine ribohydrolase (EC 3.2.2.1, 3.2.2.8), encoded by SE0755.
- H2O + Guanosine <-> D-Ribose + Guanine in the cytosol. Guanosine ribohydrolase (EC 3.2.2.1, 3.2.2.8), encoded by SE0755.
- Phosphate + Guanosine <-> Guanine + Ribose 1-phosphate in the cytosol. guanosine:phosphate alpha-D-ribosyltransferase (EC 2.4.2.1, 2.4.2.15), encoded by SE1737.
- PRPP + Guanine -> PPi + H+ + GMP in the cytosol. GMP:diphosphate 5-phospho-alpha-D-ribosyltransferase (EC 2.4.2.22, 2.4.2.7, 2.4.2.8), encoded by SE2273.
- Phosphate + Deoxyguanosine <-> Guanine + deoxyribose-1-phosphate in the cytosol. Deoxyguanosine:orthophosphate ribosyltransferase (EC 2.4.2.1, 2.4.2.4), encoded by SE1737.
- Phosphate + Deoxyadenosine <-> Adenine + deoxyribose-1-phosphate in the cytosol. Deoxyadenosine:orthophosphate ribosyltransferase (EC 2.4.2.1), encoded by SE1737.
- PRPP + Adenine -> PPi + AMP + H+ in the cytosol. AMP:diphosphate phospho-D-ribosyltransferase (EC 2.4.2.7, 2.4.2.8), encoded by SE1317.
- Phosphate + Adenosine <-> Adenine + Ribose 1-phosphate in the cytosol. Adenosine:phosphate alpha-D-ribosyltransferase (EC 2.4.2.1), encoded by SE1737.
- Phosphate + Xanthosine <-> XAN + Ribose 1-phosphate in the cytosol. Xanthosine:orthophosphate ribosyltransferase (EC 2.4.2.-, 2.4.2.1), encoded by SE1737.
- PRPP + XAN -> PPi + H+ + XMP in the cytosol. XMP:pyrophosphate phosphoribosyltransferase (EC 2.4.2.22, 2.4.2.8), encoded by SE2273 or SE2350.
- Phosphate + Deoxyinosine <-> HYXN + deoxyribose-1-phosphate in the cytosol. Deoxyinosine:orthophosphate ribosyltransferase (EC 2.4.2.1, 2.4.2.4), encoded by SE1737.
- ATP + AMP + H+ <-> 2 ADP in the cytosol. ATP:AMP phosphotransferase (EC 2.7.4.3), encoded by SE1802.
- H+ + 5'-Phosphoribosyl-4-carboxy-5-aminoimidazole -> CO2 + AIR in the cytosol. 1-(5-Phospho-D-ribosyl)-5-amino-4-imidazolecarboxylate carboxy-lyase (EC 4.1.1.21), encoded by (SE0762 and SE0763) or SE0763 or SE0762.
- GTP + trdrd -> H2O + dGTP + trdox in the cytosol. 2'-Deoxyguanosine 5'-triphosphate:oxydized-thioredoxin 2'-oxidoreductase (EC 1.17.4.2), encoded by SE2172.
- ATP + dGDP <-> ADP + dGTP in the cytosol. ATP:dGDP phosphotransferase (EC 2.7.4.6), encoded by SE1156.
- 5-Hydroxy-2-oxo-4-ureido-2,5-dihydro-1H-imidazole-5-carboxylate -> CO2 + (R)-Allantoin in the cytosol. rxn04457, no gene assigned.
- ATP + Deoxyguanosine <-> ADP + H+ + dGMP in the cytosol. ATP:deoxyguanosine 5'-phosphotransferase (EC 2.7.1.113), encoded by SE0326 and SE0325.
- ATP + H+ + dGMP <-> ADP + dGDP in the cytosol. ATP:(d)GMP phosphotransferase (EC 2.7.4.12, 2.7.4.8), encoded by SE0885.
- H2O + L-Glutamine + PRPP -> PPi + L-Glutamate + H+ + 5-Phosphoribosylamine in the cytosol. 5-phosphoribosylamine:diphosphate phospho-alpha-D-ribosyltransferase (glutamate-amidating) (EC 2.4.2.14), encoded by SE0768.
- ATP + Glycine + 5-Phosphoribosylamine -> ADP + Phosphate + H+ + GAR in the cytosol. 5-Phospho-D-ribosylamine:glycine ligase (ADP-forming) (EC 6.3.4.13), encoded by SE0772.
- ATP + GDP <-> ADP + GTP in the cytosol. ATP:GDP phosphotransferase (EC 2.7.4.6), encoded by SE1156.
- ATP + L-Aspartate + 5'-Phosphoribosyl-4-carboxy-5-aminoimidazole -> ADP + Phosphate + H+ + SAICAR in the cytosol. 1-(5-Phosphoribosyl)-5-amino-4-carboxyimidazole:L-aspartate ligase (ADP-forming) (EC 6.3.2.6), encoded by SE0764.
- ATP + IDP <-> ADP + ITP in the cytosol. ATP:IDP phosphotransferase (EC 2.7.4.6), encoded by SE1156.
- H2O + ADPribose -> AMP + 2 H+ + ribose-5-phosphate in the cytosol. ADPribose ribophosphohydrolase (EC 3.6.1.-, 3.6.1.13, 3.6.1.21), encoded by SE1183.
- ATP + Deoxyadenosine <-> ADP + H+ + dAMP in the cytosol. ATP:deoxyadenosine 5'-phosphotransferase (EC 2.7.1.76), encoded by SE0326 and SE0325.
- ATP + H+ + dAMP <-> ADP + dADP in the cytosol. ATP:dAMP phosphotransferase (EC 2.7.4.11, 2.7.4.3), encoded by SE1802.
- ATP + dADP <-> ADP + dATP in the cytosol. ATP:dADP phosphotransferase (EC 2.7.4.6), encoded by SE1156.
- ADP + trdrd -> H2O + dADP + trdox in the cytosol. 2'-Deoxyadenosine 5'-diphosphate:oxidized-thioredoxin 2'-oxidoreductase (EC 1.17.4.1), encoded by SE0514 and SE0512 and SE0513.
- ATP + Sulfate <-> PPi + APS in the cytosol. ATP:sulfate adenylyltransferase (EC 2.7.7.4), encoded by SE2175.
- ATP + APS <-> ADP + 3-phosphoadenylylsulfate + H+ in the cytosol. ATP:adenylylsulfate 3'-phosphotransferase (EC 2.7.1.25), encoded by SE2174.
- ATP + GTP <-> AMP + 2 H+ + Guanosine 5'-triphosphate,3'-diphosphate in the cytosol. ATP:GTP 3'-diphosphotransferase (EC 2.7.6.5), encoded by SE1315 or (SE2052 and SE0695).
- ATP -> PPi + H+ + cAMP in the cytosol. ATP diphosphate-lyase (cyclizing; 3',5'-cyclic-AMP-forming) (EC 4.6.1.1), encoded by SE0693 or SE0693.
- H2O + 2 H+ + Urea -> CO2 + 2 NH3 in the cytosol. Urea amidohydrolase (EC 3.5.1.5), encoded by (SE1862 and SE1861 and SE1863) or (SE1866 and SE1867 and SE1864 and SE1865).
- H2O + 2',3'-Cyclic AMP -> H+ + 3'-AMP in the cytosol. 2',3'-Cyclic AMP 3'-nucleotidohydrolase (EC 3.1.4.16), encoded by SE0725 and SE2258.
- H2O + 2',3'-Cyclic GMP -> H+ + Gp in the cytosol. 2',3'-Cyclic GMP 3'-nucleotidohydrolase (EC 3.1.4.16), encoded by SE0725 and SE2258.
- GDP + trdrd -> H2O + dGDP + trdox in the cytosol. 2'-Deoxyguanosine 5'-diphosphate:oxidized-thioredoxin 2'-oxidoreductase (EC 1.17.4.1), encoded by SE0514 and SE0512 and SE0513.
- ATP + CO2 + NH3 <-> ADP + 2 H+ + Carbamoylphosphate in the cytosol. ATP:carbamate phosphotransferase (EC 2.7.2.2), encoded by SE0228 and SE0102.
- ATP + trdrd -> H2O + dATP + trdox in the cytosol. 2'-Deoxyadenosine 5'-triphosphate:oxydized-thioredoxin 2'-oxidoreductase (EC 1.17.4.2), encoded by SE2172.

Subsystem: Purine metabolism